AGORA 1.03 Bifidobacterium bifidum NCIMB 41171: Reactions with no subsystem
Organism: Bifidobacterium bifidum NCIMB 41171
4 reactions and 9 genes.

1. ATP synthase (four protons for one ATP)
   ADP [cytosol] + 4 proton [extracellular space] + hydrogenphosphate [cytosol] → ATP [cytosol] + Water [cytosol] + 3 proton [cytosol]
   Genes: 398513.5.peg.1423 and 398513.5.peg.1424 and 398513.5.peg.1425 and 398513.5.peg.1426 and 398513.5.peg.1427 and 398513.5.peg.1428 and 398513.5.peg.1429 and 398513.5.peg.1430

2. Ferricytochrome-c:Fe2+ oxidoreductase
   Fe2+ + Ferricytochrome c → Fe3+ + Ferrocytochrome C  (cytosol)

3. biomass525
   0.0078094 acyl carrier protein + 0.092476 Peptidoglycan polymer (n subunits) + 0.50006 L-alanine + 0.0078094 S-Adenosyl-L-methionine + 0.28827 L-argininium(1+) + 0.23468 L-asparagine + 0.23468 L-aspartate(1-) + 40.1701 ATP + 0.0078094 calcium(2+) + 0.0078094 Chloride + 0.0078094 Coenzyme A + 0.0078094 Co2+ + 0.12988 CTP + 0.0078094 Cu2+ + 0.08898 L-cysteine + 0.011747 dATP + 0.011747 dCTP + 0.011747 dGTP + DNA replication + 0.011747 dTTP + 0.0078094 Flavin adenine dinucleotide oxidized + 0.0078094 Fe2+ + 0.0078094 Fe3+ + 0.25601 L-glutamine + 0.25601 L-glutamate(1-) + 0.5958 Glycine + 0.2091 GTP + 34.7965 Water + 0.092623 L-histidine + 0.28255 L-isoleucine + 0.0078094 potassium + 0.43866 L-leucine + 0.33355 L-lysinium(1+) + 0.14934 L-methionine + 0.0078094 magnesium + 0.0078094 Mn2+ + 0.0078094 Nicotinamide adenine dinucleotide + 0.0078094 Nicotinamide adenine dinucleotide phosphate + 0.18056 L-phenylalanine + 0.21543 L-proline + Protein biosynthesis + 0.0078094 Pyridoxal 5-phosphate + 0.0078094 Riboflavin + RNA transcription + 0.2097 L-serine + 0.0078094 sulfate + 0.24665 L-threonine + 0.055157 L-tryptophan + 0.13425 L-tyrosine + 0.092476 Undecaprenyl diphosphate + 0.14027 UTP + 0.4116 L-valine + 0.0078094 Zinc → 0.092476 Peptidoglycan polymer (n-1 subunits) + 40 ADP + 0.0078094 apoprotein + Produced biomass + 40 proton + 39.9922 hydrogenphosphate + 0.6024 Diphosphate  (cytosol)

4. ferredoxin oxidoreductase
   Reduced ferredoxin + Nicotinamide adenine dinucleotide phosphate ⇌ Oxidized ferredoxin + proton + Nicotinamide adenine dinucleotide phosphate - reduced  (cytosol)
   Genes: 398513.5.peg.813